A KEGG organism pathway
Organism: Candidatus Desulforudis audaxviator (Prokaryotes > Bacteria > Clostridia > Desulforudis)
Genes are placed on KEGG's reference pathway by orthology. The organism may not use every step.

Reactions
- Nitrogen => Ammonia. 16 ATP + Nitrogen + 8 Reduced ferredoxin + 8 H+ + 16 H2O <=> 16 Orthophosphate + 16 ADP + 8 Oxidized ferredoxin + 2 Ammonia + Hydrogen (R05185, EC 1.18.6.1). Catalysed by nitrogenase molybdenum-iron protein alpha chain: Daud_0146; nitrogenase iron protein NifH: Daud_0143; nitrogenase molybdenum-iron protein beta chain: Daud_0147.

The pathway described above: Nitrogen cycle - Candidatus Desulforudis audaxviator
KEGG pathway dau01310
Class: Pathway map

Modules complete in this genome
- Nitrogen fixation, nitrogen => ammonia (M00175)
